A KEGG organism pathway
Organism: Endosymbiont of Acanthamoeba sp. UWC8 (Prokaryotes > Bacteria > Alphaproteobacteria > unclassified Holosporaceae)
Derived from the reference map by orthology, which does not show that the pathway is active here.

## Reaction sequence 1 (genes listed for only part of it)
Step 1: Malonyl-[acyl-carrier protein] => Malonyl-[acp] methyl ester. Reaction R09543. No gene is listed for this step.
Step 2: Malonyl-[acp] methyl ester => 3-Ketoglutaryl-[acp] methyl ester. Malonyl-[acp] methyl ester + Malonyl-[acyl-carrier protein] <=> 3-Ketoglutaryl-[acp] methyl ester + CO2 + Acyl-carrier protein (R10115, EC 2.3.1.179). Catalysed by 3-oxoacyl-[acyl-carrier-protein] synthase II: I862_00280.
Step 3: 3-Ketoglutaryl-[acp] methyl ester => 3-Hydroxyglutaryl-[acp] methyl ester. 3-Ketoglutaryl-[acp] methyl ester + NADPH + H+ <=> 3-Hydroxyglutaryl-[acp] methyl ester + NADP+ (R10116, EC 1.1.1.100). Catalysed by 3-oxoacyl-[acyl-carrier protein] reductase: I862_03420.
Step 4: 3-Hydroxyglutaryl-[acp] methyl ester => Enoylglutaryl-[acp] methyl ester. 3-Hydroxyglutaryl-[acp] methyl ester <=> Enoylglutaryl-[acp] methyl ester + H2O (R10117, EC 4.2.1.59). Catalysed by 3-hydroxyacyl-[acyl-carrier-protein] dehydratase: fabZ (I862_07600).
Step 5: Enoylglutaryl-[acp] methyl ester => Glutaryl-[acp] methyl ester. Enoylglutaryl-[acp] methyl ester + NADPH + H+ <=> Glutaryl-[acp] methyl ester + NADP+ (R10118, EC 1.3.1.10). Catalysed by enoyl-[acyl-carrier protein] reductase I: I862_05595.
Step 6: Glutaryl-[acp] methyl ester => 3-Ketopimeloyl-[acp] methyl ester. Glutaryl-[acp] methyl ester + Malonyl-[acyl-carrier protein] <=> 3-Ketopimeloyl-[acp] methyl ester + CO2 + Acyl-carrier protein (R10119, EC 2.3.1.179). Catalysed by 3-oxoacyl-[acyl-carrier-protein] synthase II: I862_00280.
Step 7: 3-Ketopimeloyl-[acp] methyl ester => 3-Hydroxypimeloyl-[acp] methyl ester. 3-Ketopimeloyl-[acp] methyl ester + NADPH + H+ <=> 3-Hydroxypimeloyl-[acp] methyl ester + NADP+ (R10120, EC 1.1.1.100). Catalysed by 3-oxoacyl-[acyl-carrier protein] reductase: I862_03420.
Step 8: 3-Hydroxypimeloyl-[acp] methyl ester => Enoylpimeloyl-[acp] methyl ester. 3-Hydroxypimeloyl-[acp] methyl ester <=> Enoylpimeloyl-[acp] methyl ester + H2O (R10121, EC 4.2.1.59). Catalysed by 3-hydroxyacyl-[acyl-carrier-protein] dehydratase: fabZ.
Step 9: Enoylpimeloyl-[acp] methyl ester => Pimeloyl-[acyl-carrier protein] methyl ester. Enoylpimeloyl-[acp] methyl ester + NADPH + H+ <=> Pimeloyl-[acyl-carrier protein] methyl ester + NADP+ (R10122, EC 1.3.1.10). Catalysed by enoyl-[acyl-carrier protein] reductase I: I862_05595.
Step 10: Pimeloyl-[acyl-carrier protein] methyl ester => Pimeloyl-[acyl-carrier protein]. Reaction R09725. No gene is listed for this step.

## Further reactions
  Biotin => Biotinyl-5'-AMP. ATP + Biotin <=> Diphosphate + Biotinyl-5'-AMP (R01074, EC 6.3.4.15). Catalysed by BirA family transcriptional regulator, biotin operon repressor / biotin---[acetyl-CoA-carboxylase] ligase: I862_02935.
  Biotinyl-5'-AMP => Holo-[carboxylase]. Biotinyl-5'-AMP + Apo-[carboxylase] <=> AMP + Holo-[carboxylase] (R05145, EC 6.3.4.15). Catalysed by BirA family transcriptional regulator, biotin operon repressor / biotin---[acetyl-CoA-carboxylase] ligase: I862_02935.

Name of this pathway: Biotin metabolism - Endosymbiont of Acanthamoeba sp. UWC8
KEGG pathway eaa00780
Class: Metabolism > Metabolism of cofactors and vitamins
